humanGEM (SysBioChalmers/EnzymeConstrained_humanModels): Peptide metabolism
Organism: Homo sapiens
242 reactions.

1. Metabolism (Formation/Degradation) of AlaArgCys (ALAARGCYSr)
   2 H2O + Alanyl-Arginyl-Cysteine <=> alanine + arginine + cysteine  (cytosol)

2. Metabolism (Formation/Degradation) of AlaArgGly (ALAARGGLYr)
   2 H2O + Alanyl-Arginyl-Glycine <=> alanine + arginine + glycine  (cytosol)

3. Metabolism (Formation/Degradation) of AlaAsnLeu (ALAASNLEUr)
   2 H2O + Alanyl-Asparaginyl-Leucine <=> alanine + asparagine + leucine  (cytosol)

4. Metabolism (Formation/Degradation) of AlaGlyLys (ALAGLYLYSr)
   2 H2O + Alanyl-Glycyl-Lysine <=> alanine + glycine + lysine  (cytosol)

5. Metabolism (Formation/Degradation) of AlaHisAla (ALAHISALAr)
   2 H2O + Alanyl-Histidyl-Alanine <=> 2 alanine + histidine  (cytosol)

6. Metabolism (Formation/Degradation) of AlaLysThr (ALALYSTHRr)
   2 H2O + Alanyl-Lysine-Threonine <=> alanine + lysine + threonine  (cytosol)

7. Metabolism (Formation/Degradation) of ArgAlaPhe (ARGALAPHEr)
   2 H2O + Arginyl-Alanine-Phenylalanine <=> alanine + arginine + phenylalanine  (cytosol)

8. Metabolism (Formation/Degradation) of ArgAlaThr (ARGALATHRr)
   2 H2O + Arginyl-Alanyl-Threonine <=> alanine + arginine + threonine  (cytosol)

9. Metabolism (Formation/Degradation) of AspAlaArg (ASPALAARGr)
   2 H2O + Asparaginyl-Alanyl-Arginine <=> alanine + arginine + aspartate  (cytosol)

10. Metabolism (Formation/Degradation) of GluTrpAla (GLUTRPALAr)
   2 H2O + Glutamyl-Tryptophanyl-Alanine <=> alanine + glutamate + tryptophan  (cytosol)

11. Metabolism (Formation/Degradation) of HisGlnAla (HISGLNALAr)
   2 H2O + Histidyl-Glutaminyl-Alanine <=> alanine + glutamine + histidine  (cytosol)

12. Metabolism (Formation/Degradation) of HisLysAla (HISLYSALAr)
   2 H2O + Histidyl-Lysyl-Alanine <=> alanine + histidine + lysine  (cytosol)

13. Metabolism (Formation/Degradation) of LeuAlaArg (LEUALAARGr)
   2 H2O + Leucyl-Alanyl-Arginine <=> alanine + arginine + leucine  (cytosol)

14. Metabolism (Formation/Degradation) of PheLysAla (PHELYSALAr)
   2 H2O + Phenylalanyl-Lysyl-Alanine <=> alanine + lysine + phenylalanine  (cytosol)

15. Metabolism (Formation/Degradation) of SerArgAla (SERARGALAr)
   2 H2O + Seryl-Arginyl-Alanine <=> alanine + arginine + serine  (cytosol)

16. Metabolism (Formation/Degradation) of TrpAlaPro (TRPALAPROr)
   2 H2O + Tryptophanyl-Alanyl-Proline <=> alanine + proline + tryptophan  (cytosol)

17. Metabolism (Formation/Degradation) of TrpArgAla (TRPARGALAr)
   2 H2O + Tryptophanyl-Arginyl-Alanine <=> alanine + arginine + tryptophan  (cytosol)

18. Metabolism (Formation/Degradation) of TyrAla (TYRALAr)
   H2O + Tyrosyl-Alanine <=> alanine + tyrosine  (cytosol)

19. Metabolism (Formation/Degradation) of TyrAlaPhe (TYRALAPHEr)
   2 H2O + Tyrosyl-Alaninyl-Phenylalanine <=> alanine + phenylalanine + tyrosine  (cytosol)

20. Metabolism (Formation/Degradation) of ArgLeuPhe (ARGLEUPHEr)
   2 H2O + Arginyl-Leucyl-Phenylalanine <=> arginine + leucine + phenylalanine  (cytosol)

21. Metabolism (Formation/Degradation) of ArgAlaAla (ARGALAALAr)
   arginine + D-Alanyl-D-Alanine <=> H2O + Arginyl-Alanyl-Alanine  (cytosol)

22. Metabolism (Formation/Degradation) of ArgArg (ARGARGr)
   H2O + Arginyl-Arginine <=> 2 arginine  (cytosol)

23. Metabolism (Formation/Degradation) of ArgArgLys (ARGARGLYSr)
   2 H2O + Arginyl-Arginyl-Lysine <=> 2 arginine + lysine  (cytosol)

24. Metabolism (Formation/Degradation) of ArgArgMet (ARGARGMETr)
   2 H2O + Arginyl-Arginyl-Metheonine <=> 2 arginine + methionine  (cytosol)

25. Metabolism (Formation/Degradation) of ArgCysGly (ARGCYSGLYr)
   2 H2O + Arginyl-Cystinyl-Glycine <=> arginine + cysteine + glycine  (cytosol)

26. Metabolism (Formation/Degradation) of ArgCysSer (ARGCYSSERr)
   2 H2O + Arginyl-Cystinyl-Serine <=> arginine + cysteine + serine  (cytosol)

27. Metabolism (Formation/Degradation) of ArgGluGlu (ARGGLUGLUr)
   2 H2O + Arginyl-Glutamyl-Glutamate <=> arginine + 2 glutamate  (cytosol)

28. Metabolism (Formation/Degradation) of ArgGluPro (ARGGLUPROr)
   2 H2O + Arginyl-Glutamyl-Proline <=> arginine + glutamate + proline  (cytosol)

29. Metabolism (Formation/Degradation) of ArgGlyGly (ARGGLYGLYr)
   arginine + Glycyl-Glycine <=> H2O + Arginyl-Glycyl-Glycine  (cytosol)

30. Metabolism (Formation/Degradation) of ArgHisThr (ARGHISTHRr)
   2 H2O + Arginyl-Histidyl-Threonine <=> arginine + histidine + threonine  (cytosol)

31. Metabolism (Formation/Degradation) of ArgLysAsp (ARGLYSASPr)
   2 H2O + Arginyl-Lysyl-Aspartate <=> arginine + aspartate + lysine  (cytosol)

32. Metabolism (Formation/Degradation) of ArgPheArg (ARGPHEARGr)
   2 H2O + Arginyl-Phenylalanine-Arginine <=> 2 arginine + phenylalanine  (cytosol)

33. Metabolism (Formation/Degradation) of ArgProMet (ARGPROMETr)
   2 H2O + Arginyl-Prolyl-Methionine <=> arginine + methionine + proline  (cytosol)

34. Metabolism (Formation/Degradation) of ArgProThr (ARGPROTHRr)
   2 H2O + Arginyl-Prolyl-Threonine <=> arginine + proline + threonine  (cytosol)

35. Metabolism (Formation/Degradation) of ArgSerSer (ARGSERSERr)
   2 H2O + Arginyl-Seryl-Serine <=> arginine + 2 serine  (cytosol)

36. Metabolism (Formation/Degradation) of ArgtyrVal (ARGTYRVALr)
   2 H2O + Argtyrval <=> arginine + tyrosine + valine  (cytosol)

37. Metabolism (Formation/Degradation) of ArgValCys (ARGVALCYSr)
   2 H2O + Arginyl-Valyl-Cysteine <=> arginine + cysteine + valine  (cytosol)

38. Metabolism (Formation/Degradation) of ArgValTrp (ARGVALTRPr)
   2 H2O + Arginyl-Valyl-Tryptophan <=> arginine + tryptophan + valine  (cytosol)

39. Metabolism (Formation/Degradation) of AsnAsnArg (ASNASNARGr)
   2 H2O + Asparaginyl-Asparaginyl-Arginine <=> arginine + 2 asparagine  (cytosol)

40. Metabolism (Formation/Degradation) of GluArgLeu (GLUARGLEUr)
   2 H2O + Glutaminyl-Arginyl-Leucine <=> arginine + glutamate + leucine  (cytosol)

41. Metabolism (Formation/Degradation) of HisArgCys (HISARGCYSr)
   2 H2O + Histidyl-Arginyl-Cysteine <=> arginine + cysteine + histidine  (cytosol)

42. Metabolism (Formation/Degradation) of HisArgSer (HISARGSERr)
   2 H2O + Histidyl-Arginyl-Serine <=> arginine + histidine + serine  (cytosol)

43. Metabolism (Formation/Degradation) of HisPheArg (HISPHEARGr)
   2 H2O + Histidyl-Phenylalanyl-Arginine <=> arginine + histidine + phenylalanine  (cytosol)

44. Metabolism (Formation/Degradation) of IleArgIle (ILEARGILEr)
   2 H2O + Isoleucyl-Arginyl-Isoleucine <=> arginine + 2 isoleucine  (cytosol)

45. Metabolism (Formation/Degradation) of IleGlyArg (ILEGLYARGr)
   2 H2O + Isolecyl-Glycyl-Arginine <=> arginine + glycine + isoleucine  (cytosol)

46. Metabolism (Formation/Degradation) of IleSerArg (ILESERARGr)
   2 H2O + Isolecyl-Seryl-Arginine <=> arginine + isoleucine + serine  (cytosol)

47. Metabolism (Formation/Degradation) of LeuProArg (LEUPROARGr)
   2 H2O + Leucyl-Prolyl-Arginine <=> arginine + leucine + proline  (cytosol)

48. Metabolism (Formation/Degradation) of LeuTrpArg (LEUTRPARGr)
   2 H2O + Leucyl-Tryptophanyl-Arginine <=> arginine + leucine + tryptophan  (cytosol)

49. Metabolism (Formation/Degradation) of LysArgLeu (LYSARGLEUr)
   H+ + 2 H2O + Lysyl-Arginyl-Leucine <=> arginine + leucine + lysine  (cytosol)

50. Metabolism (Formation/Degradation) of LysTrpArg (LYSTRPARGr)
   2 H2O + Lysyl-Tryptophanyl-Arginine <=> arginine + lysine + tryptophan  (cytosol)

51. Metabolism (Formation/Degradation) of MetArgLeu (METARGLEUr)
   2 H2O + Methionyl-Arginyl-Leucine <=> arginine + leucine + methionine  (cytosol)

52. Metabolism (Formation/Degradation) of MetGlyArg (METGLYARGr)
   2 H2O + Methionyl-Glycyl-Arginine <=> arginine + glycine + methionine  (cytosol)

53. Metabolism (Formation/Degradation) of MetPheArg (METPHEARGr)
   2 H2O + Methionyl-Phenylalanyl-Arginine <=> arginine + methionine + phenylalanine  (cytosol)

54. Metabolism (Formation/Degradation) of PheProArg (PHEPROARGr)
   2 H2O + Phenylalanyl-Prolyl-Arginine <=> arginine + phenylalanine + proline  (cytosol)

55. Metabolism (Formation/Degradation) of ProArgAsp (PROARGASPr)
   2 H2O + Prolyl-Arginyl-Aspartate <=> arginine + aspartate + proline  (cytosol)

56. Metabolism (Formation/Degradation) of ProArgCys (PROARGCYSr)
   2 H2O + Prolyl-Arginyl-Cysteine <=> arginine + cysteine + proline  (cytosol)

57. Metabolism (Formation/Degradation) of ProLeuArg (PROLEUARGr)
   2 H2O + Prolyl-Leucyl-Arginine <=> arginine + leucine + proline  (cytosol)

58. Metabolism (Formation/Degradation) of ProProArg (PROPROARGr)
   2 H2O + Prolyl-Prolyl-Arginine <=> arginine + 2 proline  (cytosol)

59. Metabolism (Formation/Degradation) of SerArgTrp (SERARGTRPr)
   2 H2O + Seryl-Arginyl-Tryptophan <=> arginine + serine + tryptophan  (cytosol)

60. Metabolism (Formation/Degradation) of SerCysArg (SERCYSARGr)
   2 H2O + Seryl-Cysteinyl-Arginine <=> arginine + cysteine + serine  (cytosol)

61. Metabolism (Formation/Degradation) of ThrArgtyr (THRARGTYRr)
   2 H2O + Threonyl-Arginyl-Tyrosine <=> arginine + threonine + tyrosine  (cytosol)

62. Metabolism (Formation/Degradation) of ThrIleArg (THRILEARGr)
   2 H2O + Threonyl-Isoleucyl-Arginine <=> arginine + isoleucine + threonine  (cytosol)

63. Metabolism (Formation/Degradation) of ThrMetArg (THRMETARGr)
   2 H2O + Threonyl-Methionyl-Arginine <=> arginine + methionine + threonine  (cytosol)

64. Metabolism (Formation/Degradation) of ThrPheArg (THRPHEARGr)
   2 H2O + Threonyl-Phenylalanyl-Arginine <=> arginine + phenylalanine + threonine  (cytosol)

65. Metabolism (Formation/Degradation) of ThrSerArg (THRSERARGr)
   2 H2O + Threonyl-Seryl-Arginine <=> arginine + serine + threonine  (cytosol)

66. Metabolism (Formation/Degradation) of ThrThrArg (THRTHRARGr)
   2 H2O + Threonyl-Threonyl-Arginine <=> arginine + 2 threonine  (cytosol)

67. Metabolism (Formation/Degradation) of TrpMetArg (TRPMETARGr)
   2 H2O + Tryptophanyl-Methionyl-Arginine <=> arginine + methionine + tryptophan  (cytosol)

68. Metabolism (Formation/Degradation) of TyrArgGlu (TYRARGGLUr)
   2 H2O + Tyrosyl-Arginyl-Glutamate <=> arginine + glutamate + tyrosine  (cytosol)

69. Metabolism (Formation/Degradation) of TyrArgSer (TYRARGSERr)
   2 H2O + Tyrosyl-Arginyl-Serine <=> arginine + serine + tyrosine  (cytosol)

70. Metabolism (Formation/Degradation) of TyrAspArg (TYRASPARGr)
   2 H2O + Tyrosyl-Aspartyl-Arginine <=> arginine + aspartate + tyrosine  (cytosol)

71. Metabolism (Formation/Degradation) of TyrLeuArg (TYRLEUARGr)
   2 H2O + Tyrosyl-Leucyl-Arginine <=> arginine + leucine + tyrosine  (cytosol)

72. Metabolism (Formation/Degradation) of ValArgGly (VALARGGLYr)
   2 H2O + Valyl-Arginyl-Glycine <=> arginine + glycine + valine  (cytosol)

73. Metabolism (Formation/Degradation) of ValPheArg (VALPHEARGr)
   2 H2O + Valyl-Phenylalanyl-Arginine <=> arginine + phenylalanine + valine  (cytosol)

74. Metabolism (Formation/Degradation) of ValSerArg (VALSERARGr)
   2 H2O + Valyl-Seryl-Arginine <=> arginine + serine + valine  (cytosol)

75. Metabolism (Formation/Degradation) of CysSerMet (CYSSERMETr)
   2 H2O + Cystyl-Seryl-Methionine <=> cysteine + methionine + serine  (cytosol)

76. Metabolism (Formation/Degradation) of AsnCysCys (ASNCYSCYSr)
   2 H2O + Asparaginyl-Cysteinyl-Cysteine <=> asparagine + 2 cysteine  (cytosol)

77. Metabolism (Formation/Degradation) of AsnMetPro (ASNMETPROr)
   2 H2O + Asparaginyl-Methionyl-Proline <=> asparagine + methionine + proline  (cytosol)

78. Metabolism (Formation/Degradation) of AsnPheAsp (ASNPHEASPr)
   2 H2O + Asparaginyl-Phenylalanyl-Aspartate <=> asparagine + aspartate + phenylalanine  (cytosol)

79. Metabolism (Formation/Degradation) of AsnPheCys (ASNPHECYSr)
   2 H2O + Asparaginyl-Phenylalanyl-Cysteine <=> asparagine + cysteine + phenylalanine  (cytosol)

80. Metabolism (Formation/Degradation) of AsntyrGly (ASNTYRGLYr)
   2 H2O + Asparaginyl-Tyrosyl-Glycine <=> asparagine + glycine + tyrosine  (cytosol)

81. Metabolism (Formation/Degradation) of AsntyrPhe (ASNTYRPHEr)
   2 H2O + Asparaginyl-Tyrosyl-Phenylalanine <=> asparagine + phenylalanine + tyrosine  (cytosol)

82. Metabolism (Formation/Degradation) of AsntyrThr (ASNTYRTHRr)
   2 H2O + Asparaginyl-Tyrosyl-Threonine <=> asparagine + threonine + tyrosine  (cytosol)

83. Metabolism (Formation/Degradation) of AspAsnGlu (ASPASNGLUr)
   2 H2O + Aspartyl-Asparaginyl-Glutamate <=> asparagine + aspartate + glutamate  (cytosol)

84. Metabolism (Formation/Degradation) of AspValAsn (ASPVALASNr)
   2 H2O + Aspartyl-Valyl-Asparagine <=> asparagine + aspartate + valine  (cytosol)

85. Metabolism (Formation/Degradation) of CysAsnMet (CYSASNMETr)
   2 H2O + Cystyl-Asparaginyl-Methionine <=> asparagine + cysteine + methionine  (cytosol)

86. Metabolism (Formation/Degradation) of CystyrAsn (CYSTYRASNr)
   2 H2O + Cystyl-Tyrosyl-Asparagine <=> asparagine + cysteine + tyrosine  (cytosol)

87. Metabolism (Formation/Degradation) of GlnAsnGln (GLNASNGLNr)
   2 H2O + Glutaminyl-Asparaginyl-Glutamine <=> asparagine + 2 glutamine  (cytosol)

88. Metabolism (Formation/Degradation) of GluAsnLeu (GLUASNLEUr)
   2 H2O + Glutaminyl-Asparaginyl-Leucine <=> asparagine + glutamate + leucine  (cytosol)

89. Metabolism (Formation/Degradation) of GlyHisAsn (GLYHISASNr)
   2 H2O + Glycyl-Histidyl-Asparagine <=> asparagine + glycine + histidine  (cytosol)

90. Metabolism (Formation/Degradation) of IleAsnHis (ILEASNHISr)
   2 H2O + Isoleucyl-Asparaginyl-Histidine <=> asparagine + histidine + isoleucine  (cytosol)

91. Metabolism (Formation/Degradation) of LeuAsnAsp (LEUASNASPr)
   2 H2O + Leucyl-Asparaginyl-Aspartate <=> asparagine + aspartate + leucine  (cytosol)

92. Metabolism (Formation/Degradation) of MetAsntyr (METASNTYRr)
   2 H2O + Methionyl-Asparaginyl-Tyrosine <=> asparagine + methionine + tyrosine  (cytosol)

93. Metabolism (Formation/Degradation) of PheAsnMet (PHEASNMETr)
   2 H2O + Phenylalanyl-Asparaginyl-Methionine <=> asparagine + methionine + phenylalanine  (cytosol)

94. Metabolism (Formation/Degradation) of PhePheAsn (PHEPHEASNr)
   2 H2O + Phenylalanyl-Phenylalaninyl-Asparagine <=> asparagine + 2 phenylalanine  (cytosol)

95. Metabolism (Formation/Degradation) of ProAsnCys (PROASNCYSr)
   2 H2O + Prolyl-Asparaginyl-Cysteine <=> asparagine + cysteine + proline  (cytosol)

96. Metabolism (Formation/Degradation) of ThrAsntyr (THRASNTYRr)
   2 H2O + Threonyl-Asparaginyl-Tyrosine <=> asparagine + threonine + tyrosine  (cytosol)

97. Metabolism (Formation/Degradation) of ValHisAsn (VALHISASNr)
   2 H2O + Valyl-Histidyl-Asparagine <=> asparagine + histidine + valine  (cytosol)

98. Metabolism (Formation/Degradation) of AspHisCys (ASPHISCYSr)
   2 H2O + Aspartyl-Histidyl-Cysteine <=> aspartate + cysteine + histidine  (cytosol)

99. Metabolism (Formation/Degradation) of AspGlu (ASPGLUr)
   H2O + Aspartyl-Glutamate <=> aspartate + glutamate  (cytosol)

100. Metabolism (Formation/Degradation) of AspGluPro (ASPGLUPROr)
   2 H2O + Aspartyl-Glutamyl-Proline <=> aspartate + glutamate + proline  (cytosol)

101. Metabolism (Formation/Degradation) of AspGluTrp (ASPGLUTRPr)
   2 H2O + Aspartyl-Glutamyl-Tryptophan <=> aspartate + glutamate + tryptophan  (cytosol)

102. Metabolism (Formation/Degradation) of AspHisPro (ASPHISPROr)
   2 H2O + Aspartyl-Histidyl-Proline <=> aspartate + histidine + proline  (cytosol)

103. Metabolism (Formation/Degradation) of AspLysGlu (ASPLYSGLUr)
   2 H2O + Aspartyl-Lysyl-Glutamate <=> aspartate + glutamate + lysine  (cytosol)

104. Metabolism (Formation/Degradation) of AspLysHis (ASPLYSHISr)
   2 H2O + Aspartyl-Lysyl-Histidine <=> aspartate + histidine + lysine  (cytosol)

105. Metabolism (Formation/Degradation) of AspMetAsp (ASPMETASPr)
   2 H2O + Aspartyl-Methionyl-Aspartate <=> 2 aspartate + methionine  (cytosol)

106. Metabolism (Formation/Degradation) of AspProLys (ASPPROLYSr)
   2 H2O + Aspartyl-Prolyl-Lysine <=> aspartate + lysine + proline  (cytosol)

107. Metabolism (Formation/Degradation) of CysAspPhe (CYSASPPHEr)
   2 H2O + Cystyl-Aspartyl-Phenylalanine <=> aspartate + cysteine + phenylalanine  (cytosol)

108. Metabolism (Formation/Degradation) of HisAsp (HISASPr)
   H2O + Histidyl-Aspartate <=> aspartate + histidine  (cytosol)

109. Metabolism (Formation/Degradation) of IleAsp (ILEASPr)
   H2O + Isolecyl-Aspartate <=> aspartate + isoleucine  (cytosol)

110. Metabolism (Formation/Degradation) of LeuAspLys (LEUASPLYSr)
   2 H2O + Leucyl-Aspartyl-Lysine <=> aspartate + leucine + lysine  (cytosol)

111. Metabolism (Formation/Degradation) of PheAsp (PHEASPr)
   H2O + Phenylalanyl-Aspartate <=> aspartate + phenylalanine  (cytosol)

112. Metabolism (Formation/Degradation) of PheLeuAsp (PHELEUASPr)
   2 H2O + Phenylalanyl-Leucyl-Aspartate <=> aspartate + leucine + phenylalanine  (cytosol)

113. Metabolism (Formation/Degradation) of TrpAspAsp (TRPASPASPr)
   2 H2O + Tryptophanyl-Aspartyl-Aspartate <=> 2 aspartate + tryptophan  (cytosol)

114. Metabolism (Formation/Degradation) of TrpValAsp (TRPVALASPr)
   2 H2O + Tryptophanyl-Valyl-Aspartate <=> aspartate + tryptophan + valine  (cytosol)

115. Metabolism (Formation/Degradation) of TrpGlyAsp (TRPGLYASPr)
   2 H2O + Tryptophanyl-Glycyl-Aspartate <=> aspartate + glycine + tryptophan  (cytosol)

116. Metabolism (Formation/Degradation) of GlyHisLys (GLYHISLYSr)
   2 H2O + Glycyl-Histidyl-Lysine <=> glycine + histidine + lysine  (cytosol)

117. Metabolism (Formation/Degradation) of GlyLysCys (GLYLYSCYSr)
   2 H2O + Glycyl-Lysyl-Cysteine <=> cysteine + glycine + lysine  (cytosol)

118. Metabolism (Formation/Degradation) of CysCys (CYSCYSr)
   H2O + Cystyl-Cysteine <=> 2 cysteine  (cytosol)

119. Metabolism (Formation/Degradation) of CysGlnMet (CYSGLNMETr)
   2 H2O + Cystyl-Glutaminyl-Methionine <=> cysteine + glutamine + methionine  (cytosol)

120. Metabolism (Formation/Degradation) of CysGluHis (CYSGLUHISr)
   2 H2O + Cystyl-Glutamyl-Histidine <=> cysteine + glutamate + histidine  (cytosol)

121. Metabolism (Formation/Degradation) of CysGluTrp (CYSGLUTRPr)
   2 H2O + Cystyl-Glutamyl-Tryptophan <=> cysteine + glutamate + tryptophan  (cytosol)

122. Metabolism (Formation/Degradation) of CysLeuThr (CYSLEUTHRr)
   2 H2O + Cystyl-Leucyl-Threonine <=> cysteine + leucine + threonine  (cytosol)

123. Metabolism (Formation/Degradation) of HisCysCys (HISCYSCYSr)
   2 H2O + Histidyl-Cystyl-Cysteine <=> 2 cysteine + histidine  (cytosol)

124. Metabolism (Formation/Degradation) of LysCysHis (LYSCYSHISr)
   2 H2O + Lysyl-Cysteinyl-Histidine <=> cysteine + histidine + lysine  (cytosol)

125. Metabolism (Formation/Degradation) of ProCys (PROCYSr)
   H2O + Prolyl-Cysteine <=> cysteine + proline  (cytosol)

126. Metabolism (Formation/Degradation) of TyrCysGly (TYRCYSGLYr)
   2 H2O + Tyrosyl-Cysteinyl-Glycine <=> cysteine + glycine + tyrosine  (cytosol)

127. Metabolism (Formation/Degradation) of TyrCysThr (TYRCYSTHRr)
   2 H2O + Tyrosyl-Cysteinyl-Threonine <=> cysteine + threonine + tyrosine  (cytosol)

128. Metabolism (Formation/Degradation) of GluThr (GLUTHRr)
   H2O + Glutamyl-Threonine <=> glutamate + threonine  (cytosol)

129. Metabolism (Formation/Degradation) of GlnProGlu (GLNPROGLUr)
   2 H2O + Glutaminyl-Prolyl-Glutamate <=> glutamate + glutamine + proline  (cytosol)

130. Metabolism (Formation/Degradation) of GlnTrpGlu (GLNTRPGLUr)
   2 H2O + Glutaminyl-Tryptophanyl-Glutamate <=> glutamate + glutamine + tryptophan  (cytosol)

131. Metabolism (Formation/Degradation) of GluGlu (GLUGLUr)
   H2O + Glutamyl-Glutamate <=> 2 glutamate  (cytosol)

132. Metabolism (Formation/Degradation) of GluIleLys (GLUILELYSr)
   2 H2O + Glutamyl-Isoleucyl-Lysine <=> glutamate + isoleucine + lysine  (cytosol)

133. Metabolism (Formation/Degradation) of GluLeu (GLULEUr)
   H2O + Glutamyl-Leucine <=> glutamate + leucine  (cytosol)

134. Metabolism (Formation/Degradation) of GluMet (GLUMETr)
   H2O + Glutamyl-Methionine <=> glutamate + methionine  (cytosol)

135. Metabolism (Formation/Degradation) of GluMetHis (GLUMETHISr)
   2 H2O + Glutamyl-Methioninyl-Histidine <=> glutamate + histidine + methionine  (cytosol)

136. Metabolism (Formation/Degradation) of GluThrLys (GLUTHRLYSr)
   2 H2O + Glutamyl-Threonyl-Lysine <=> glutamate + lysine + threonine  (cytosol)

137. Metabolism (Formation/Degradation) of HisGlu (HISGLUr)
   H2O + Histidyl-Glutamate <=> glutamate + histidine  (cytosol)

138. Metabolism (Formation/Degradation) of HisGluGln (HISGLUGLNr)
   2 H2O + Histidyl-Glutamyl-Glutamine <=> glutamate + glutamine + histidine  (cytosol)

139. Metabolism (Formation/Degradation) of HisLysGlu (HISLYSGLUr)
   2 H2O + Histidyl-Lysyl-Glutamate <=> glutamate + histidine + lysine  (cytosol)

140. Metabolism (Formation/Degradation) of IleGlnGlu (ILEGLNGLUr)
   2 H2O + Isolecyl-Glutaminyl-Glutamate <=> glutamate + glutamine + isoleucine  (cytosol)

141. Metabolism (Formation/Degradation) of LysGluGlu (LYSGLUGLUr)
   2 H2O + Lysyl-Glutamyl-Glutamate <=> 2 glutamate + lysine  (cytosol)

142. Metabolism (Formation/Degradation) of ProGluLys (PROGLULYSr)
   2 H2O + Prolyl-Glutamatsyl-Lysine <=> glutamate + lysine + proline  (cytosol)

143. Metabolism (Formation/Degradation) of SerGlyGlu (SERGLYGLUr)
   2 H2O + Seryl-Glycyl-Glutamate <=> glutamate + glycine + serine  (cytosol)

144. Metabolism (Formation/Degradation) of ThrGlnGlu (THRGLNGLUr)
   2 H2O + Threonyl-Glutaminyl-Glutamate <=> glutamate + glutamine + threonine  (cytosol)

145. Metabolism (Formation/Degradation) of TrpGluGly (TRPGLUGLYr)
   2 H2O + Tryptophanyl-Glutamyl-Glycine <=> glutamate + glycine + tryptophan  (cytosol)

146. Metabolism (Formation/Degradation) of TrpGluLeu (TRPGLULEUr)
   2 H2O + Tryptophanyl-Glutamyl-Leucine <=> glutamate + leucine + tryptophan  (cytosol)

147. Metabolism (Formation/Degradation) of TrpGluPro (TRPGLUPROr)
   2 H2O + Tryptophanyl-Glutamyl-Proline <=> glutamate + proline + tryptophan  (cytosol)

148. Metabolism (Formation/Degradation) of TrpGlutyr (TRPGLUTYRr)
   2 H2O + Tryptophanyl-Glutamyl-Tyrosine <=> glutamate + tryptophan + tyrosine  (cytosol)

149. Metabolism (Formation/Degradation) of TrpThrGlu (TRPTHRGLUr)
   2 H2O + Tryptophanyl-Threonyl-Glutamate <=> glutamate + threonine + tryptophan  (cytosol)

150. Metabolism (Formation/Degradation) of TyrGlu (TYRGLUr)
   H2O + Tyrosyl-Glutamate <=> glutamate + tyrosine  (cytosol)

151. Metabolism (Formation/Degradation) of GlntyrLeu (GLNTYRLEUr)
   2 H2O + Glutaminyl-Tyrosyl-Leucine <=> glutamine + leucine + tyrosine  (cytosol)

152. Metabolism (Formation/Degradation) of GlnHisHis (GLNHISHISr)
   2 H2O + Glutaminyl-Histidyl-Histidine <=> glutamine + 2 histidine  (cytosol)

153. Metabolism (Formation/Degradation) of GlnHisLys (GLNHISLYSr)
   2 H2O + Glutaminyl-Histidyl-Lysine <=> glutamine + histidine + lysine  (cytosol)

154. Metabolism (Formation/Degradation) of GlnLysLys (GLNLYSLYSr)
   2 H2O + Glutaminyl-Lysyl-Lysine <=> glutamine + 2 lysine  (cytosol)

155. Metabolism (Formation/Degradation) of GlnLysTrp (GLNLYSTRPr)
   2 H2O + Glutaminyl-Lysyl-Tryptophan <=> glutamine + lysine + tryptophan  (cytosol)

156. Metabolism (Formation/Degradation) of HisMetGln (HISMETGLNr)
   2 H2O + Histidyl-Methionyl-Glutamine <=> glutamine + histidine + methionine  (cytosol)

157. Metabolism (Formation/Degradation) of LysGlnPhe (LYSGLNPHEr)
   2 H2O + Lysyl-Glutaminyl-Phenylalanine <=> glutamine + lysine + phenylalanine  (cytosol)

158. Metabolism (Formation/Degradation) of MetGlntyr (METGLNTYRr)
   2 H2O + Methionyl-Glutaminyl-Tyrosine <=> glutamine + methionine + tyrosine  (cytosol)

159. Metabolism (Formation/Degradation) of PheGlnPhe (PHEGLNPHEr)
   2 H2O + Phenylalanyl-Glutaminyl-Phenylalanine <=> glutamine + 2 phenylalanine  (cytosol)

160. Metabolism (Formation/Degradation) of PhetyrGln (PHETYRGLNr)
   2 H2O + Phenylalanyl-Tyrosinyl-Glutamine <=> glutamine + phenylalanine + tyrosine  (cytosol)

161. Metabolism (Formation/Degradation) of ProGlnPro (PROGLNPROr)
   2 H2O + Prolyl-Glutaminyl-Proline <=> glutamine + 2 proline  (cytosol)

162. Metabolism (Formation/Degradation) of ProValGln (PROVALGLNr)
   2 H2O + Prolyl-Valyl-Glutamine <=> glutamine + proline + valine  (cytosol)

163. Metabolism (Formation/Degradation) of ThrGlntyr (THRGLNTYRr)
   2 H2O + Threonyl-Glutaminyl-Tyrosine <=> glutamine + threonine + tyrosine  (cytosol)

164. Metabolism (Formation/Degradation) of TrpGlnGln (TRPGLNGLNr)
   2 H2O + Tryptophanyl-Glutaminyl-Glutamine <=> 2 glutamine + tryptophan  (cytosol)

165. Metabolism (Formation/Degradation) of TrptyrGln (TRPTYRGLNr)
   2 H2O + Tryptophanyl-Tyrosyl-Glutamine <=> glutamine + tryptophan + tyrosine  (cytosol)

166. Metabolism (Formation/Degradation) of HisTrpHis (HISTRPHISr)
   2 H2O + Histidyl-Tryptophanyl-Histidine <=> 2 histidine + tryptophan  (cytosol)

167. Metabolism (Formation/Degradation) of GlyValHis (GLYVALHISr)
   2 H2O + Glycyl-Valyl-Histidine <=> glycine + histidine + valine  (cytosol)

168. Metabolism (Formation/Degradation) of GlyLysPhe (GLYLYSPHEr)
   2 H2O + Glycyl-Lysyl-Phenylalanine <=> glycine + lysine + phenylalanine  (cytosol)

169. Metabolism (Formation/Degradation) of GlytyrLys (GLYTYRLYSr)
   2 H2O + Glycyl-Tyrosyl-Lysine <=> glycine + lysine + tyrosine  (cytosol)

170. Metabolism (Formation/Degradation) of HisGlyLys (HISGLYLYSr)
   2 H2O + Histidyl-Lysyl-Lysine <=> glycine + histidine + lysine  (cytosol)

171. Metabolism (Formation/Degradation) of TrpGlyVal (TRPGLYVALr)
   2 H2O + Tryptophanyl-Glycyl-Valine <=> glycine + tryptophan + valine  (cytosol)

172. Metabolism (Formation/Degradation) of IleTrptyr (ILETRPTYRr)
   2 H2O + Isolecyl-Tryptophanyl-Tyrosine <=> isoleucine + tryptophan + tyrosine  (cytosol)

173. Metabolism (Formation/Degradation) of HisLysIle (HISLYSILEr)
   2 H2O + Histidyl-Lysyl-Isoleucine <=> histidine + isoleucine + lysine  (cytosol)

174. Metabolism (Formation/Degradation) of HisHisLys (HISHISLYSr)
   2 H2O + Histidyl-Histidyl-Lysine <=> 2 histidine + lysine  (cytosol)

175. Metabolism (Formation/Degradation) of HisLysThr (HISLYSTHRr)
   2 H2O + Histidyl-Lysyl-Threonine <=> histidine + lysine + threonine  (cytosol)

176. Metabolism (Formation/Degradation) of HisLysVal (HISLYSVALr)
   2 H2O + Histidyl-Lysyl-Valine <=> histidine + lysine + valine  (cytosol)

177. Metabolism (Formation/Degradation) of HisMet (HISMETr)
   H2O + Histidyl-Methionine <=> histidine + methionine  (cytosol)

178. Metabolism (Formation/Degradation) of HisProLys (HISPROLYSr)
   2 H2O + Histidyl-Prolyl-Lysine <=> histidine + lysine + proline  (cytosol)

179. Metabolism (Formation/Degradation) of MetHisLys (METHISLYSr)
   2 H2O + Methionyl-Histidyl-Lysine <=> histidine + lysine + methionine  (cytosol)

180. Metabolism (Formation/Degradation) of PheLeuHis (PHELEUHISr)
   2 H2O + Phenylalanyl-Leucyl-Histidine <=> histidine + leucine + phenylalanine  (cytosol)

181. Metabolism (Formation/Degradation) of ProHis (PROHISr)
   H2O + Prolyl-Histidine <=> histidine + proline  (cytosol)

182. Metabolism (Formation/Degradation) of ProHistyr (PROHISTYRr)
   2 H2O + Prolyl-Histidyl-Tyrosine <=> H+ + histidine + proline + tyrosine  (cytosol)

183. Metabolism (Formation/Degradation) of SerLysHis (SERLYSHISr)
   2 H2O + Seryl-Lysyl-Histidine <=> histidine + lysine + serine  (cytosol)

184. Metabolism (Formation/Degradation) of SerTrpHis (SERTRPHISr)
   2 H2O + Seryl-Tryptophanyl-Histidine <=> histidine + serine + tryptophan  (cytosol)

185. Metabolism (Formation/Degradation) of ThrHisHis (THRHISHISr)
   2 H2O + Threonyl-Histidinyl-Histidine <=> 2 histidine + threonine  (cytosol)

186. Metabolism (Formation/Degradation) of TrpHisMet (TRPHISMETr)
   2 H2O + Tryptophanyl-Histidyl-Methionine <=> histidine + methionine + tryptophan  (cytosol)

187. Metabolism (Formation/Degradation) of MetMetIle (METMETILEr)
   2 H2O + Methionyl-Methionyl-Isoleucine <=> isoleucine + 2 methionine  (cytosol)

188. Metabolism (Formation/Degradation) of IleProLys (ILEPROLYSr)
   2 H2O + Isolecyl-Prolyl-Lysine <=> isoleucine + lysine + proline  (cytosol)

189. Metabolism (Formation/Degradation) of LysPheIle (LYSPHEILEr)
   2 H2O + Lysyl-Phenylalanyl-Isoleucine <=> isoleucine + lysine + phenylalanine  (cytosol)

190. Metabolism (Formation/Degradation) of LystyrIle (LYSTYRILEr)
   2 H2O + Lysyl-Tyrosyl-Isoleucine <=> isoleucine + lysine + tyrosine  (cytosol)

191. Metabolism (Formation/Degradation) of TrpIleLys (TRPILELYSr)
   2 H2O + Tryptophanyl-Isoleucyl-Lysine <=> isoleucine + lysine + tryptophan  (cytosol)

192. Metabolism (Formation/Degradation) of TrpIleTrp (TRPILETRPr)
   2 H2O + Tryptophanyl-Isoleucyl-Tryptophan <=> isoleucine + 2 tryptophan  (cytosol)

193. Metabolism (Formation/Degradation) of TrpThrIle (TRPTHRILEr)
   2 H2O + Tryptophanyl-Threonyl-Isoleucine <=> isoleucine + threonine + tryptophan  (cytosol)

194. Metabolism (Formation/Degradation) of PhePheThr (PHEPHETHRr)
   2 H2O + Phenylalanyl-Phenylalaninyl-Threonine <=> 2 phenylalanine + threonine  (cytosol)

195. Metabolism (Formation/Degradation) of LysValPhe (LYSVALPHEr)
   2 H2O + Lysyl-Valyl-Phenylalanine <=> lysine + phenylalanine + valine  (cytosol)

196. Metabolism (Formation/Degradation) of LysLysLys (LYSLYSLYSr)
   2 H2O + Lysyl-Lysyl-Lysine <=> 3 lysine  (cytosol)

197. Metabolism (Formation/Degradation) of LysValTrp (LYSVALTRPr)
   2 H2O + Lysyl-Valyl-Tryptophan <=> lysine + tryptophan + valine  (cytosol)

198. Metabolism (Formation/Degradation) of PheLysPro (PHELYSPROr)
   2 H2O + Phenylalanyl-Lysyl-Proline <=> lysine + phenylalanine + proline  (cytosol)

199. Metabolism (Formation/Degradation) of PheThrLys (PHETHRLYSr)
   2 H2O + Phenylalanyl-Threonyl-Lysine <=> lysine + phenylalanine + threonine  (cytosol)

200. Metabolism (Formation/Degradation) of PhetyrLys (PHETYRLYSr)
   2 H2O + Phenylalanyl-Tyrosinyl-Lysine <=> lysine + phenylalanine + tyrosine  (cytosol)

201. Metabolism (Formation/Degradation) of ProLysPro (PROLYSPROr)
   2 H2O + Prolyl-Lysyl-Proline <=> lysine + 2 proline  (cytosol)

202. Metabolism (Formation/Degradation) of ProTrpLys (PROTRPLYSr)
   2 H2O + Prolyl-Tryptophanyl-Lysine <=> lysine + proline + tryptophan  (cytosol)

203. Metabolism (Formation/Degradation) of SerPheLys (SERPHELYSr)
   2 H2O + Seryl-Phenylalanyl-Lysine <=> lysine + phenylalanine + serine  (cytosol)

204. Metabolism (Formation/Degradation) of TrpLys (TRPLYSr)
   H2O + Tryptophanyl-Lysine <=> lysine + tryptophan  (cytosol)

205. Metabolism (Formation/Degradation) of ValLystyr (VALLYSTYRr)
   2 H2O + Valyl-Lysyl-Tyrosine <=> lysine + tyrosine + valine  (cytosol)

206. Metabolism (Formation/Degradation) of Leutyrtyr (LEUTYRTYRr)
   2 H2O + Leucyl-Tyrosyl-Tyrosine <=> leucine + 2 tyrosine  (cytosol)

207. Metabolism (Formation/Degradation) of LeuLeuTrp (LEULEUTRPr)
   2 H2O + Leucyl-Leucyl-Tryptophan <=> 2 leucine + tryptophan  (cytosol)

208. Metabolism (Formation/Degradation) of LeuPro (LEUPROr)
   H2O + Leucyl-Proline <=> leucine + proline  (cytosol)

209. Metabolism (Formation/Degradation) of LeuSerTrp (LEUSERTRPr)
   2 H2O + Leucyl-Seryl-Tryptophan <=> leucine + serine + tryptophan  (cytosol)

210. Metabolism (Formation/Degradation) of LeuTrp (LEUTRPr)
   H2O + Leucyl-Tryptophan <=> leucine + tryptophan  (cytosol)

211. Metabolism (Formation/Degradation) of LeuVal (LEUVALr)
   H2O + Leucyl-Valine <=> leucine + valine  (cytosol)

212. Metabolism (Formation/Degradation) of PheLeu (PHELEUr)
   H2O + Phenylalanyl-Leucine <=> leucine + phenylalanine  (cytosol)

213. Metabolism (Formation/Degradation) of PheTrpLeu (PHETRPLEUr)
   2 H2O + Phenylalanyl-Tryptophanyl-Leucine <=> leucine + phenylalanine + tryptophan  (cytosol)

214. Metabolism (Formation/Degradation) of TrpLeuVal (TRPLEUVALr)
   2 H2O + Tryptophanyl-Leucyl-Valine <=> leucine + tryptophan + valine  (cytosol)

215. Metabolism (Formation/Degradation) of TrpProLeu (TRPPROLEUr)
   2 H2O + Tryptophanyl-Prolyl-Leucine <=> leucine + proline + tryptophan  (cytosol)

216. Metabolism (Formation/Degradation) of ValLeuPhe (VALLEUPHEr)
   2 H2O + Valyl-Leucyl-Phenylalanine <=> leucine + phenylalanine + valine  (cytosol)

217. Metabolism (Formation/Degradation) of MetTrpPhe (METTRPPHEr)
   2 H2O + Methionyl-Tryptophanyl-Phenylalanine <=> methionine + phenylalanine + tryptophan  (cytosol)

218. Metabolism (Formation/Degradation) of ThrtyrMet (THRTYRMETr)
   2 H2O + Threonyl-Tyrosyl-Methionine <=> methionine + threonine + tyrosine  (cytosol)

219. Metabolism (Formation/Degradation) of TrpMetVal (TRPMETVALr)
   2 H2O + Tryptophanyl-Methionyl-Valine <=> methionine + tryptophan + valine  (cytosol)

220. Metabolism (Formation/Degradation) of TyrValMet (TYRVALMETr)
   2 H2O + Tyrosyl-Valyl-Methionine <=> methionine + tyrosine + valine  (cytosol)

221. Metabolism (Formation/Degradation) of Phetyr (PHETYRr)
   H2O + Phenylalanyl-Tyrosine <=> phenylalanine + tyrosine  (cytosol)

222. Metabolism (Formation/Degradation) of PhePhe (PHEPHEr)
   H2O + Phenylalanyl-Phenylalanine <=> 2 phenylalanine  (cytosol)

223. Metabolism (Formation/Degradation) of PheSerTrp (PHESERTRPr)
   2 H2O + Phenylalanyl-Seryl-Tryptophan <=> phenylalanine + serine + tryptophan  (cytosol)

224. Metabolism (Formation/Degradation) of ProPhe (PROPHEr)
   H2O + Prolyl-Phenylalanine <=> phenylalanine + proline  (cytosol)

225. Metabolism (Formation/Degradation) of TrpPhe (TRPPHEr)
   H2O + Tryptophanyl-Phenylalanine <=> phenylalanine + tryptophan  (cytosol)

226. Metabolism (Formation/Degradation) of TyrPhetyr (TYRPHETYRr)
   2 H2O + Tyrosyl-Phenylalanyl-Tyrosine <=> phenylalanine + 2 tyrosine  (cytosol)

227. Metabolism (Formation/Degradation) of TyrTrpPhe (TYRTRPPHEr)
   2 H2O + Tyrosyl-Tryptophanyl-Phenylalanine <=> phenylalanine + tryptophan + tyrosine  (cytosol)

228. Metabolism (Formation/Degradation) of ValTrpPhe (VALTRPPHEr)
   2 H2O + Valyl-Tryptophanyl-Phenylalanine <=> phenylalanine + tryptophan + valine  (cytosol)

229. Metabolism (Formation/Degradation) of ProTrpThr (PROTRPTHRr)
   2 H2O + Prolyl-Tryptophanyl-Threonine <=> proline + threonine + tryptophan  (cytosol)

230. Metabolism (Formation/Degradation) of ProProPro (PROPROPROr)
   2 H2O + Prolyl-Prolyl-Proline <=> 3 proline  (cytosol)

231. Metabolism (Formation/Degradation) of TrpProVal (TRPPROVALr)
   2 H2O + Tryptophanyl-Prolyl-Valine <=> proline + tryptophan + valine  (cytosol)

232. Metabolism (Formation/Degradation) of ValProTrp (VALPROTRPr)
   2 H2O + Valyl-Prolyl-Tryptophan <=> proline + tryptophan + valine  (cytosol)

233. Metabolism (Formation/Degradation) of TrpGlyLeu (TRPGLYLEUr)
   tryptophan + Glycylleucine <=> H2O + Tryptophanyl-Glycyl-Leucine  (cytosol)

234. Metabolism (Formation/Degradation) of TrpGlyPhe (TRPGLYPHEr)
   tryptophan + Glycyl-Phenylalanine <=> H2O + Tryptophanyl-Glycyl-Phenylalanine  (cytosol)

235. Metabolism (Formation/Degradation) of TrpProGly (TRPPROGLYr)
   tryptophan + L-Prolinylglycine <=> H+ + H2O + Tryptophanyl-Prolyl-Glycine  (cytosol)

236. Metabolism (Formation/Degradation) of TrpSertyr (TRPSERTYRr)
   2 H2O + Tryptophanyl-Seryl-Tyrosine <=> serine + tryptophan + tyrosine  (cytosol)

237. Metabolism (Formation/Degradation) of TrpThrtyr (TRPTHRTYRr)
   2 H2O + Tryptophanyl-Threonyl-Tyrosine <=> threonine + tryptophan + tyrosine  (cytosol)

238. Metabolism (Formation/Degradation) of TyrThr (TYRTHRr)
   H2O + Tyrosyl-Threonine <=> threonine + tyrosine  (cytosol)

239. Metabolism (Formation/Degradation) of Trptyrtyr (TRPTYRTYRr)
   2 H2O + Tryptophanyl-Tyrosyl-Tyrosine <=> tryptophan + 2 tyrosine  (cytosol)

240. Metabolism (Formation/Degradation) of ValTrpVal (VALTRPVALr)
   2 H2O + Valyl-Tryptophanyl-Valine <=> tryptophan + 2 valine  (cytosol)

241. Metabolism (Formation/Degradation) of ValVal (VALVALr)
   H2O + Valyl-Valine <=> 2 valine  (cytosol)

242. Metabolism (Formation/Degradation) of Tyrtyr (TYRTYRr)
   H2O + Tyrosyl-Tyrosine <=> 2 tyrosine  (cytosol)